One subsystem of Path2Models BMID000000141952, a genome-scale metabolic model of Haemophilus influenzae F3047: 2 reactions and 4 genes.
The model assigns no subsystems; reactions are grouped by the KEGG pathway of their KEGG reaction, so a group may be only a fragment of its pathway. Arrows are two-way because the pipeline did not curate directions.

- H(+) + D-alanyl-D-alanine + ADP + phosphate <=> 2 D-alanine zwitterion + ATP in the intracellular. D-alanine:D-alanine ligase (ADP-forming) (EC 6.3.2.4), encoded by HICON_01590 or MetaCyc_GJ9O_1769_MONOMER. KEGG R01150.
- D-alanine zwitterion <=> L-alanine zwitterion in the intracellular. alanine racemase (EC 5.1.1.1), encoded by HICON_00100 or MetaCyc_GJ9O_1617_MONOMER. KEGG R00401.

Genes: HICON_01590, MetaCyc_GJ9O_1769_MONOMER, HICON_00100, MetaCyc_GJ9O_1617_MONOMER

Subsystem: D-Alanine metabolism